Citrate cycle (TCA cycle) in Anaerotruncus colihominis
Subsystem of 169435.91 (emmamglass/ProbioticsAndWomensHealth), a genome-scale metabolic model of Anaerotruncus colihominis. It holds 9 reactions and 14 genes.
The model file names no subsystems; reactions are grouped by the subsystem or pathway that their identifiers have in BiGG, VMH, KEGG or MetaCyc, so a group may be only a fragment of its pathway.
Identifiers like dal:Dalk_4443 are KEGG genes, often of other species, which seem to stand in for this genome's matching genes.

1. Complex_II, EC 1.3.5.1
   Succinate + Q <-> Fumarate + QH2  (cytosol)
   Genes: dal:Dalk_4443 or dal:Dalk_4444 or csq:CSCA_1735 or caba:SBC2_75270 or clj:CLJU_c22800

2. Fumarate Hydratase, EC 4.2.1.2
   L-Malate <-> H2O + Fumarate  (cytosol)
   Genes: ral:Rumal_3058 or ruk:A4V00_16915

3. Malate Dehydrogenase (Nad), EC 1.1.1.299, 1.1.1.37
   L-Malate + NAD <-> NADH + Oxaloacetate + H+  (cytosol)
   Genes: bkw:BkAM31D_02825

4. Citrate Synthase, EC 2.3.3.1, 2.3.3.16, 2.3.3.3
   Acetyl-CoA + Oxaloacetate + H2O -> Citrate + CoA + H+  (cytosol)
   Genes: ccel:CCDG5_0538 or cmiu:B1H56_03610

5. Aconitate Hydratase, EC 4.2.1.3, 4.2.1.4
   Citrate <-> H2O + cis-Aconitate  (cytosol)
   Genes: cle:Clole_3688

6. Aconitate Hydratase, Cytoplasmic, Putative / Citrate Hydro-Lyase/Aconitase, Putative, EC 4.2.1.3
   H2O + cis-Aconitate <-> Isocitrate  (cytosol)
   Genes: cle:Clole_3688

7. Isocitrate dehydrogenase (NAD+), EC 1.1.1.286, 1.1.1.41
   Isocitrate + NAD -> 2-Oxoglutarate + NADH + CO2  (cytosol)
   Genes: ccel:CCDG5_1613

8. Pyruvic Carboxylase, EC 6.4.1.1
   ATP + Pyruvate + H2CO3 -> ADP + Phosphate + Oxaloacetate + H+  (cytosol)
   Genes: scc:Spico_1310

9. Succinate Thiokinase, EC 6.2.1.5
   ATP + CoA + Succinate <-> ADP + Phosphate + Succinyl-CoA  (cytosol)
   Genes: asc:ASAC_1072